Glycolysis / Gluconeogenesis in Gardnerella vaginalis
Subsystem of 2702.157 (emmamglass/ProbioticsAndWomensHealth), a genome-scale metabolic model of Gardnerella vaginalis. It holds 15 reactions and 22 genes.
The model file names no subsystems; reactions are grouped by the subsystem or pathway that their identifiers have in BiGG, VMH, KEGG or MetaCyc, so a group may be only a fragment of its pathway.
The model names genes by KEGG entries, such as gva:HMPREF0424_0663. These are probably homologs, not this organism's own genes.

1. (S)-Lactate:NAD+ oxidoreductase (rxn34240_c), EC 1.1.1.27
   NAD + L-Lactate ⇌ NADH + Pyruvate + H+  (cytosol)
   Genes: gva:HMPREF0424_0663

2. pyruvate dehydrogenase E1 component alpha subunit (rxn31361_c), EC 1.2.4.1, 2.2.1.6, 4.1.1.1
   Pyruvate + TPP + H+ → CO2 + 2-Hydroxyethyl-ThPP  (cytosol)
   Genes: gva:HMPREF0424_1043

3. ATP:pyruvate 2-O-phosphotransferase (rxn35242_c), EC 2.7.1.40
   ADP + Phosphoenolpyruvate + H+ ⇌ ATP + Pyruvate  (cytosol)
   Genes: gva:HMPREF0424_0607

4. 1,6-Diphosphofructose aldolase (rxn38097_c), EC 4.1.2.13
   1,6-di-O-phosphonato-beta-D-fructofuranose ⇌ Glycerone-phosphate + Glyceraldehyde3-phosphate  (cytosol)
   Genes: gva:HMPREF0424_0114

5. Triosephosphate Isomerase (rxn33035_c), EC 5.3.1.1
   Glyceraldehyde3-phosphate ⇌ Glycerone-phosphate  (cytosol)
   Genes: tgy:X802_05030 or gva:HMPREF0424_0907

6. 3-phosphoglyceraldehyde dehydrogenase (rxn38113_c), EC 1.2.1.12, 1.2.1.59
   NAD + Phosphate + Glyceraldehyde3-phosphate ⇌ NADH + H+ + 1,3-Bisphospho-D-glycerate  (cytosol)
   Genes: gva:HMPREF0424_0471

7. 3-PGK (rxn38257_c), EC 2.7.2.3
   ATP + 3-Phosphoglycerate ⇌ 1,3-Bisphospho-D-glycerate + ADP  (cytosol)
   Genes: gva:HMPREF0424_0908 or dsd:GD606_04755

8. Alpha-D-Glucose-1-Phosphate Phosphohydrolase (rxn15095_c), EC 3.1.3.10
   Glucose-1-phosphate + H2O → ALPHA-D-GLUCOSE + Phosphate  (cytosol)
   Genes: gvh:HMPREF9231_1023

9. RXN-6182 (rxn38399_c), EC 5.3.1.9
   6-O-phosphonato-alpha-D-glucopyranose ⇌ 6-O-phosphonato-beta-D-fructofuranose  (cytosol)
   Genes: sniv:SFSGTM_15350 or gva:HMPREF0424_0343

10. 2-Phospho-D-glycerate 2,3-phosphomutase (rxn35234_c), EC 5.4.2.1, 5.4.2.11, 5.4.2.12
   3-Phosphoglycerate ⇌ 2-Phospho-D-glycerate  (cytosol)
   Genes: bcho:BcFMB_06125 or nic:DSQ20_01035 or bths:CNY62_11350 or gvg:HMPREF0421_20538 or mib:UY43_C0001G0586 or dei:C4375_07845

11. 14-3-2-protein (rxn37953_c), EC 4.2.1.11
   2-Phospho-D-glycerate ⇌ H2O + Phosphoenolpyruvate  (cytosol)
   Genes: gva:HMPREF0424_0662

12. Phosphoglucomutase (rxn33867_c), EC 5.4.2.2, 5.4.2.5
   Glucose-1-phosphate ⇌ D-glucose-6-phosphate  (cytosol)
   Genes: stur:STURON_00823 or gvh:HMPREF9231_1168

13. Glucose-6-Phosphate Isomerase (rxn34220_c), EC 5.1.3.15, 5.3.1.9
   D-glucose-6-phosphate ⇌ beta-D-Glucose 6-phosphate  (cytosol)
   Genes: sniv:SFSGTM_15350 or gva:HMPREF0424_0343

14. Glucose-6-Phosphate Isomerase (rxn33486_c), EC 5.3.1.9
   beta-D-Glucose 6-phosphate ⇌ D-fructose-6-phosphate  (cytosol)
   Genes: sniv:SFSGTM_15350 or gva:HMPREF0424_0343

15. ALCOHOL-DEHYDROG-RXN (rxn38034_c), EC 1.1.1.1, 1.1.1.71
   Ethanol + NAD ⇌ NADH + H+ + Acetaldehyde  (cytosol)
   Genes: gva:HMPREF0424_0254

Genes: gva:HMPREF0424_0663, gva:HMPREF0424_0114, gvh:HMPREF9231_1023, sniv:SFSGTM_15350, gva:HMPREF0424_0343, gva:HMPREF0424_1043, bcho:BcFMB_06125, nic:DSQ20_01035, bths:CNY62_11350, gvg:HMPREF0421_20538, mib:UY43_C0001G0586, dei:C4375_07845, gva:HMPREF0424_0908, dsd:GD606_04755, stur:STURON_00823, gvh:HMPREF9231_1168, gva:HMPREF0424_0662, tgy:X802_05030, gva:HMPREF0424_0907, gva:HMPREF0424_0607, gva:HMPREF0424_0471, gva:HMPREF0424_0254